chlorophyll a biosynthesis II in an organism or community that the file does not name
Subsystem of metabolic-reactions (AgileBioFoundry/synelcyc), a genome-scale metabolic model of an organism or community that the file does not name. It holds 4 reactions.
The model file names no subsystems; reactions are grouped by the subsystem or pathway that their identifiers have in BiGG, VMH, KEGG or MetaCyc, so a group may be only a fragment of its pathway.

1. RXN-7663, EC 2.5.1.-
   H+ + chlorophyllide a + geranylgeranyl diphosphate -> geranylgeranyl-chlorophyll a + diphosphate  (CCO-CYTOSOL)

2. RXN-7664, EC 1.3.1.-
   H+ + geranylgeranyl-chlorophyll a + NADPH -> dihydrogeranylgeranyl-chlorophyll a + NADP+  (CCO-CYTOSOL)

3. RXN-7665, EC 1.3.1.-
   H+ + dihydrogeranylgeranyl-chlorophyll a + NADPH -> tetrahydrogeranylgeranyl-chlorophyll a + NADP+  (CCO-CYTOSOL)

4. RXN-7666, EC 1.3.1.-
   tetrahydrogeranylgeranyl-chlorophyll a + NADPH + H+ -> chlorophyll a + NADP+  (CCO-CYTOSOL)